214856.0 (lanl/friendlyNets): Pentose phosphate pathway
Organism: Alistipes finegoldii
8 reactions and 11 genes.
The model file names no subsystems; reactions are grouped by the subsystem or pathway that their identifiers have in BiGG, VMH, KEGG or MetaCyc, so a group may be only a fragment of its pathway.

1. ATP:D-ribose 5-phosphotransferase (rxn00772_c0), EC 2.7.1.15
   ATP + D-Ribose -> ADP + H+ + ribose-5-phosphate  (cytosol)
   Genes: BDF63145.1 or BDF66008.1 or BDF62801.1

2. D-ribose-5-phosphate aldose-ketose-isomerase (rxn00777_c0), EC 5.3.1.6
   ribose-5-phosphate <-> D-Ribulose5-phosphate  (cytosol)
   Genes: BDF62941.1

3. D-Ribulose-5-phosphate 3-epimerase (rxn01116_c0), EC 5.1.3.1
   D-Ribulose5-phosphate <-> D-Xylulose5-phosphate  (cytosol)
   Genes: BDF62828.1

4. Sedoheptulose-7-phosphate:D-glyceraldehyde-3-phosphate glycolaldehyde transferase (rxn01200_c0), EC 2.2.1.1
   Glyceraldehyde3-phosphate + Sedoheptulose7-phosphate <-> ribose-5-phosphate + D-Xylulose5-phosphate  (cytosol)
   Genes: BDF64922.1 or BDF64891.1

5. ATP:D-ribose-5-phosphate diphosphotransferase (rxn00770_c0), EC 2.7.6.1
   ATP + ribose-5-phosphate <-> AMP + H+ + PRPP  (cytosol)
   Genes: BDF65439.1

6. 2-deoxy-D-ribose-5-phosphate acetaldehyde-lyase (D-glyceraldehyde-3-phosphate-forming) (rxn00784_c0), EC 4.1.2.4
   deoxyribose-5-phosphate <-> Acetaldehyde + Glyceraldehyde3-phosphate  (cytosol)
   Genes: BDF64234.1

7. sedoheptulose-7-phosphate:D-glyceraldehyde-3-phosphate glyceronetransferase (rxn01333_c0), EC 2.2.1.2
   Sedoheptulose7-phosphate + Glyceraldehyde3-phosphate <-> D-fructose-6-phosphate + D-Erythrose4-phosphate  (cytosol)
   Genes: BDF62868.1 or BDF65817.1

8. Deoxyribokinase (rxn01987_c0), EC 2.7.1.15
   ADP + H+ + deoxyribose-5-phosphate <-> Thyminose + ATP  (cytosol)
   Genes: BDF63145.1 or BDF66008.1 or BDF62801.1

Genes: BDF62941.1, BDF63145.1, BDF66008.1, BDF62801.1, BDF62828.1, BDF62868.1, BDF65817.1, BDF64234.1, BDF65439.1, BDF64922.1, BDF64891.1